iBB1018 (extrevaro/e-merlin): Glutamate metabolism
Organism: Bacillus subtilis subsp. subtilis str. 168
4 reactions and 7 genes.
The model file names no subsystems; reactions are grouped by the subsystem or pathway that their identifiers have in BiGG, VMH, KEGG or MetaCyc, so a group may be only a fragment of its pathway.

1. L-Glutamateammonia ligase (ADP-forming), EC 6.3.1.2
   ATP + L-Glutamate + NH3 => ADP + L-Glutamine + H + Phosphate  (cytosol)
   Genes: glnA [BSU_17460]

2. L-Glutamine amidohydrolase, EC 1.4.1.13, 1.4.7.1, 3.5.1.2
   L-Glutamine + H2O => L-Glutamate + NH3  (cytosol)
   Genes: glsB [BSU_14830] or glsA [BSU_02430]

3. L-GlutamateNAD+ oxidoreductase (deaminating), EC 1.4.1.2, 1.4.1.3, 1.4.1.4
   L-Glutamate + H2O + NAD+ => 2-Oxoglutarate + H + Nicotinamide adenine dinucleotide reduced + NH3  (cytosol)
   Genes: gudB [BSU_22960] or rocG [BSU_37790]

4. L-GlutamateNADP+ oxidoreductase (transaminating), EC 1.4.1.13
   2-Oxoglutarate + L-Glutamine + H + Nicotinamide adenine dinucleotide phosphate reduced => 2 L-Glutamate + NADP+  (cytosol)
   Genes: gltB [BSU_18440] and gltA [BSU_18450]

Genes: glnA, gudB, rocG, glsB, glsA, gltB, gltA